AGORA2 Streptococcus agalactiae FSL S3 026: Pentose phosphate pathway
Organism: Streptococcus agalactiae FSL S3 026
19 reactions and 29 genes.

reaction | equation | compartment | EC | gene rule | PMID
5-dehydro-D-gluconate reductase | 5-Dehydro-D-gluconate + proton + Nicotinamide adenine dinucleotide phosphate - reduced ⇌ D-gluconate + Nicotinamide adenine dinucleotide phosphate | cytosol | 1.1.1.69 | dhuD | -
Deoxyribokinase | ATP + 2-deoxy-D-ribose → 2-deoxy-D-ribose 5-phosphate(2-) + ADP + proton | cytosol | 2.7.1.15 | WP_000065855.1 or SAG0012_RS0111195 | -
2-Deoxy-D-ribose-5-phosphate acetaldehyde-lyase | 2-deoxy-D-ribose 5-phosphate(2-) ⇌ Acetaldehyde + Glyceraldehyde 3-phosphate | cytosol | 4.1.2.4 | SAG0012_RS0109815 | -
2-dehydro-3-deoxy-D-gluconate-6-phosphate | 2-Dehydro-3-deoxy-D-gluconate 6-phosphate ⇌ Glyceraldehyde 3-phosphate + Pyruvate | cytosol | 4.1.2.14 | 876138.3.2061_1.peg or 876138.3.711_1.peg | -
Transaldolase | Glyceraldehyde 3-phosphate + Sedoheptulose 7-phosphate ⇌ D-Erythrose 4-phosphate + D-Fructose 6-phosphate | cytosol | 2.2.1.2 | 876138.3.2013_41.peg | -
Sedoheptulose 1,7-bisphosphate D-glyceraldehyde-3-phosphate-lyase | Sedoheptulose 1,7-bisphosphate ⇌ Dihydroxyacetone phosphate + D-Erythrose 4-phosphate | cytosol | 4.1.2.13 | SAG0012_RS0111155 | -
Transketolase | D-Erythrose 4-phosphate + D-xylulose 5-phosphate(2-) ⇌ D-Fructose 6-phosphate + Glyceraldehyde 3-phosphate | cytosol | 2.2.1.1 | 876138.3.238_44.peg or 876138.3.239_43.peg or 876138.3.240_43.peg or 876138.3.330_42.peg | -
Transketolase | alpha-D-Ribose 5-phosphate + D-xylulose 5-phosphate(2-) ⇌ Glyceraldehyde 3-phosphate + Sedoheptulose 7-phosphate | cytosol | 2.2.1.1 | 876138.3.238_44.peg or 876138.3.239_43.peg or 876138.3.240_43.peg or 876138.3.330_42.peg | -
ATPSedoheptulose 7-phosphate 1-phosphotransferase | ATP + Sedoheptulose 7-phosphate → ADP + proton + Sedoheptulose 1,7-bisphosphate | cytosol | 2.7.1.11 | SAG0012_RS0110575 or SAG0012_RS0110635 | -
2-Deoxy-D-Ribose 1-Phosphate 1, 5-Phosphomutase Ec:5.4.2.7 | 2-Deoxy-D-ribose 1-phosphate ⇌ 2-deoxy-D-ribose 5-phosphate(2-) | cytosol | 5.4.2.7 | SAG0012_RS01000000112400 or QOR44_RS05900 | -
ATP:Sedoheptulose 1-Phosphotransferase | Sedoheptulose + ATP ⇌ Sedoheptulose 1-phosphate + ADP + proton | cytosol | 2.7.1.3 | SAG0012_RS0103650 | -
Phosphopentomutase | alpha-D-Ribose 1-phosphate ⇌ alpha-D-Ribose 5-phosphate | cytosol | 5.4.2.-, 5.4.2.2, 5.4.2.7 | SAG0012_RS01000000112400 or QOR44_RS05900 | -
Phosphoribosylpyrophosphate Synthetase | ATP + alpha-D-Ribose 5-phosphate ⇌ AMP + proton + 5-Phospho-alpha-D-ribose 1-diphosphate | cytosol | 2.7.6.1 | SAG0012_RS0101125 or SAG0012_RS0108395 | -
Ribose-5-Phosphate Isomerase | alpha-D-Ribose 5-phosphate ⇌ D-ribulose 5-phosphate(2-) | cytosol | 5.3.1.6 | 876138.3.1348_39.peg | -
Ribulose 5-Phosphate 3-Epimerase | D-ribulose 5-phosphate(2-) ⇌ D-xylulose 5-phosphate(2-) | cytosol | 5.1.3.1 | (WP_000106175.1 or SAG0012_RS0109455) or (SAG0012_RS0104365 or WP_000139165.1) | -
D-Xylulose 5-phosphate D-glyceraldehyde-3-phosphate-lyase | hydrogenphosphate + D-xylulose 5-phosphate(2-) → Acetyl phosphate + Glyceraldehyde 3-phosphate + Water | cytosol | 4.1.2.22 | SAG0012_RS0105255 or WP_001288411.1 | -
Ribokinase | ATP + D-ribose → ADP + proton + alpha-D-Ribose 5-phosphate | cytosol | 2.7.1.15 | SAG0012_RS0111195 or WP_000065855.1 | -
D-Ribulokinase | ATP + D-ribulose → ADP + proton + D-ribulose 5-phosphate(2-) | cytosol | 2.7.1.47 | WP_000280430.1 or SAG0012_RS0104595 | -
Xylulokinase | ATP + D-xylulose → ADP + proton + D-xylulose 5-phosphate(2-) | cytosol | 2.7.1.17 | SAG0012_RS0105275 | -